One subsystem of bin20.mdl (vicru93/Community-scale-metabolic-modelling-in-AD), a genome-scale metabolic model of an organism or community that the file does not name: 9 reactions and 7 genes.
The model file names no subsystems; reactions are grouped by the subsystem or pathway that their identifiers have in BiGG, VMH, KEGG or MetaCyc, so a group may be only a fragment of its pathway.

- D-Ribulose5-phosphate => Formate + H+ + 3-4-dihydroxy-2-butanone4-phosphate in the cytosol. D-ribulose 5-phosphate formate-lyase (L-3,4-dihydroxybutan-2-one 4-phosphate-forming) (EC 4.1.99.12), encoded by bin20.fa_assembly.RAST.CDS.103. Rhea 18458, 18460; KEGG R07281; MetaNetX MNXR97178.
- 4--1-D-Ribitylamino-5-aminouracil + 3-4-dihydroxy-2-butanone4-phosphate => 2 H2O + Phosphate + H+ + 6-7-Dimethyl-8--1-D-ribityllumazine in the cytosol. 5-amino-6-(D-ribitylamino)uracil butanedionetransferase (EC 2.5.1.78), encoded by bin20.fa_assembly.RAST.CDS.265 and bin20.fa_assembly.RAST.CDS.265_mRNA. Rhea 26155; KEGG R04457; MetaNetX MNXR97501.
- H+ + 2 6-7-Dimethyl-8--1-D-ribityllumazine => Riboflavin + 4--1-D-Ribitylamino-5-aminouracil in the cytosol. 6,7-Dimethyl-8-(1-D-ribityl)lumazine:6,7-dimethyl-8-(1-D-ribityl)lumazine 2,3-butanediyltransferase (EC 2.5.1.9), encoded by bin20.fa_assembly.RAST.CDS.1622_mRNA and bin20.fa_assembly.RAST.CDS.1622. Rhea 20775, 20773; KEGG R00066; MetaNetX MNXR103430.
- ATP + Riboflavin <=> ADP + FMN + H+ in the cytosol. ATP:riboflavin 5'-phosphotransferase (EC 2.7.1.26), encoded by bin20.fa_assembly.RAST.CDS.642. Rhea 14360, 14358; KEGG R00549; MetaNetX MNXR103429.
- ATP + FMN => PPi + FAD in the cytosol. ATP:FMN adenylyltransferase (EC 2.7.7.2), encoded by bin20.fa_assembly.RAST.CDS.642. Rhea 17240, 17238; KEGG R00161; MetaNetX MNXR95501.
- 3 H2O + GTP => PPi + Formate + 3 H+ + 2,5-Diamino-6-(5'-phosphoribosylamino)-4-pyrimidineone in the cytosol. GTP 7,8-8,9-dihydrolase (diphosphate-forming) (EC 3.5.4.25), encoded by bin20.fa_assembly.RAST.CDS.103. Rhea 23705, 24899; KEGG R00425; MetaNetX MNXR141834, MNXR100455.
- H2O + H+ + 2,5-Diamino-6-(5'-phosphoribosylamino)-4-pyrimidineone => NH3 + 5-Amino-6--5-phosphoribosylaminouracil in the cytosol. 2,5-Diamino-6-hydroxy-4-(5-phosphoribosylamino)-pyrimidine 2-aminohydrolase (EC 3.5.4.26), encoded by bin20.fa_assembly.RAST.CDS.591. Rhea 21871, 21869; KEGG R03459; MetaNetX MNXR141996, MNXR97435.
- NADP + 5-Amino-6--5-phosphoribitylaminouracil <=> NADPH + H+ + 5-Amino-6--5-phosphoribosylaminouracil in the cytosol. 5-amino-6-(5-phosphoribitylamino)uracil:NADP+ 1'-oxidoreductase (EC 1.1.1.193), encoded by bin20.fa_assembly.RAST.CDS.591. Rhea 17848, 17847; KEGG R03458; MetaNetX MNXR95898.
- H2O + H+ + 2,5-diamino-6-ribitylamino-4(3H)-pyrimidinone 5'-phosphate => NH3 + 5-Amino-6--5-phosphoribitylaminouracil in the cytosol. 2,5-diamino-6-ribitylamino-4(3H)-pyrimidinone 5'-phosphate deaminase (EC 3.5.4.-), encoded by bin20.fa_assembly.RAST.CDS.591. KEGG R09377; MetaNetX MNXR112805, MNXR142381.

Subsystem: Riboflavin metabolism